halo_keggmodel_1 (Halo-GEM): Lipoic acid metabolism
Organism: an organism that the file does not name
4 reactions and 2 genes.

- Octanoyl-[acp] + Apoprotein <=> Acyl-carrier protein + Protein N6-(octanoyl)lysine in the system. octanoyl-[acp]:protein N6-octanoyltransferase (EC 2.3.1.181), encoded by g3567. Included by getKEGGModelFromOrganism (using HMMs)
- Lipoyl-[acp] + Apoprotein <=> Acyl-carrier protein + Protein N6-(lipoyl)lysine in the system. lipoyl-[acp]:protein N6-lipoyltransferase (EC 2.3.1.181), encoded by g3567. Included by getKEGGModelFromOrganism (using HMMs)
- 2 S-Adenosyl-L-methionine + Protein N6-(octanoyl)lysine + 2 Sulfur donor <=> 2 L-Methionine + 2 5'-Deoxyadenosine + Protein N6-(lipoyl)lysine in the system. protein N6-(octanoyl)lysine:sulfur sulfurtransferase (EC 2.8.1.8), encoded by g3568. Included by getKEGGModelFromOrganism (using HMMs)
- 2 S-Adenosyl-L-methionine + Octanoyl-[acp] + 2 Sulfur donor <=> 2 L-Methionine + 2 5'-Deoxyadenosine + Lipoyl-[acp] in the system. octanoyl-[acp]:sulfur sulfurtransferase (EC 2.8.1.8), encoded by g3568. Included by getKEGGModelFromOrganism (using HMMs)

Genes: g3567, g3568